Bl_obeum_A2162 (cumbof/muODE): UDP-alpha-D-galactose biosynthesis
Organism: an organism or community that the file does not name
3 reactions and 1 gene.

1. UDPglucose 4-epimerase (rxn00214_c0), EC 5.1.3.2
   UDP-glucose <=> UDP-galactose  (cytosol)
   Genes: NZ_DS483516_1_79

2. UDP-N-acetyl-D-glucosamine 4-epimerase (rxn00295_c0), EC 5.1.3.7
   UDP-N-acetylglucosamine <=> UDP-N-acetyl-D-galactosamine  (cytosol)
   Genes: NZ_DS483516_1_79

3. dTDPglucose 4-epimerase (rxn02138_c0), EC 5.1.3.2
   dTDPglucose <=> dTDP-galactose  (cytosol)
   Genes: NZ_DS483516_1_79